. (ModelSEED/MicrobiomeNotebooks): Alanine, aspartate and glutamate metabolism
Organism: Odoribacter splanchnicus DSM 20712
17 reactions and 31 genes.
The model file names no subsystems; reactions are grouped by the subsystem or pathway that their identifiers have in BiGG, VMH, KEGG or MetaCyc, so a group may be only a fragment of its pathway.

1. Carbon-dioxide:ammonia ligase (ADP-forming,carbamate-phosphorylating), EC 6.3.4.16, 6.3.4.16-
   H2O + 2 ATP + CO2 + NH3 => 2 ADP + Phosphate + 3 H+ + Carbamoylphosphate  (cytosol)
   Genes: GBBCGM_17825

2. L-Alanine:NAD+ oxidoreductase (deaminating), EC 1.4.1.1
   H2O + NAD + L-Alanine <=> NADH + NH3 + Pyruvate + H+  (cytosol)
   Genes: GBBCGM_03930

3. (S)-1-pyrroline-5-carboxylate:NADP+ oxidoreductase, EC 1.5.1.12
   2 H2O + NADP + 1-Pyrroline-5-carboxylate <=> NADPH + L-Glutamate + H+  (cytosol)
   Genes: GBBCGM_10000

4. L-glutamine:D-fructose-6-phosphate isomerase (deaminating), EC 2.6.1.16
   L-Glutamine + D-fructose-6-phosphate <=> L-Glutamate + D-Glucosamine phosphate  (cytosol)
   Genes: GBBCGM_03225

5. L-Glutamate:ammonia ligase (ADP-forming), EC 6.3.1.2
   ATP + NH3 + L-Glutamate => ADP + Phosphate + L-Glutamine + H+  (cytosol)
   Genes: GBBCGM_14340 or GBBCGM_06105 or GBBCGM_16055 or GBBCGM_14340 or GBBCGM_06105 or GBBCGM_16055

6. L-Glutamine amidohydrolase, EC 3.5.1.2, 3.5.1.38, 6.3.5.4
   H2O + L-Glutamine => NH3 + L-Glutamate  (cytosol)
   Genes: GBBCGM_14030 and (GBBCGM_01895 or GBBCGM_07645) and GBBCGM_14025 and GBBCGM_10900

7. L-Glutamate:NADP+ oxidoreductase (deaminating), EC 1.4.1.3, 1.4.1.4
   H2O + NADP + L-Glutamate <=> NADPH + NH3 + 2-Oxoglutarate + H+  (cytosol)
   Genes: GBBCGM_11555 or GBBCGM_14450 or GBBCGM_10295 or GBBCGM_11610 or GBBCGM_17615 or GBBCGM_18175

8. L-Aspartate:2-oxoglutarate aminotransferase, EC 2.6.1.1
   2-Oxoglutarate + L-Aspartate <=> L-Glutamate + Oxaloacetate  (cytosol)
   Genes: GBBCGM_13845 or GBBCGM_13915 or GBBCGM_16370 or GBBCGM_16795 or GBBCGM_18205 or GBBCGM_13915 or GBBCGM_18205

9. L-glutamate 1-carboxy-lyase (4-aminobutanoate-forming), EC 4.1.1.15
   L-Glutamate + H+ => CO2 + GABA  (cytosol)
   Genes: GBBCGM_06630

10. L-Glutamate:NADP+ oxidoreductase (transaminating), EC 1.4.1.13
   NADP + 2 L-Glutamate <=> NADPH + 2-Oxoglutarate + L-Glutamine + H+  (cytosol)
   Genes: GBBCGM_10295 or GBBCGM_11610 or GBBCGM_17615 or GBBCGM_18175

11. L-Alanine:glyoxylate aminotransferase, EC 2.6.1.44
   L-Alanine + Glyoxalate => Pyruvate + Glycine  (cytosol)

12. L-Aspartic acid:oxygen oxidoreductase (deaminating), EC 1.4.3.16, 1.4.3.2
   H2O + O2 + L-Aspartate => NH3 + H2O2 + Oxaloacetate  (cytosol)
   Genes: GBBCGM_04210

13. 2-(Nomega-L-arginino)succinate arginine-lyase (fumarate-forming), EC 4.3.2.1
   L-Argininosuccinate <=> L-Arginine + Fumarate  (cytosol)
   Genes: GBBCGM_14375

14. L-Aspartate ammonia-lyase, EC 3.5.1.38, 4.3.1.1
   L-Aspartate <=> NH3 + Fumarate  (cytosol)
   Genes: GBBCGM_10035

15. L-Aspartate:ammonia ligase (AMP-forming), EC 6.3.1.1, 6.3.5.4
   ATP + NH3 + L-Aspartate => PPi + AMP + 2 H+ + L-Asparagine  (cytosol)
   Genes: GBBCGM_11115

16. L-Asparagine amidohydrolase, EC 3.5.1.1, 3.5.1.38
   H2O + L-Asparagine => NH3 + L-Aspartate  (cytosol)
   Genes: GBBCGM_03335 or GBBCGM_14440

17. L-Citrulline:L-aspartate ligase (AMP-forming), EC 6.3.4.5
   ATP + L-Aspartate + Citrulline => PPi + AMP + 2 H+ + L-Argininosuccinate  (cytosol)
   Genes: GBBCGM_14350